One subsystem of AAA027L06 (celawson87/reverseEcology), a genome-scale metabolic model of an organism or community that the file does not name: 3 reactions and 1 gene.
The model file names no subsystems; reactions are grouped by the subsystem or pathway that their identifiers have in BiGG, VMH, KEGG or MetaCyc, so a group may be only a fragment of its pathway.

reaction | equation | compartment | EC | gene rule | PMID
Geranylgeranyl-diphosphate:geranylgeranyl-diphosphate | 2 Geranylgeranyl diphosphate → PPi + Prephytoene diphosphate | cytosol | 2.5.1.32, 2.5.1.99 | AAA027L06_CDS_594 | -
prephytoene diphosphate:geranylgeranyl-diphosphate | Prephytoene diphosphate → PPi + Phytoene | cytosol | 2.5.1.32 | AAA027L06_CDS_594 | -
prephytoene diphosphate:geranylgeranyl-diphosphate | Prephytoene diphosphate → PPi + 15-cis-Phytoene | cytosol | 2.5.1.32 | AAA027L06_CDS_594 | -

Subsystem: Carotenoid biosynthesis